Squalene and cholesterol synthesis in Parabacteroides distasonis CL03T12C09
Subsystem of AGORA2 Parabacteroides distasonis CL03T12C09, a genome-scale metabolic model of Parabacteroides distasonis CL03T12C09, version 2.01. It holds 4 reactions and 8 genes.
Reactions are grouped by the subsystem they have in other AGORA2 strains.

reaction | equation | compartment | EC | gene rule | PMID
Diphosphomevalonate Decarboxylase, Cytosol | (R)-5-Diphosphomevalonate + ATP -> ADP + CO2 + Isopentenyl diphosphate + phosphate | cytoplasm | - | WP_005858852.1 | -
Isopentenyl-Diphosphate D-Isomerase | Isopentenyl diphosphate <-> Dimethylallyl diphosphate | cytoplasm | 5.3.3.2 | HMPREF1075_RS01080 | -
(2E,6E)-farnesyl-diphosphate diphosphate-lyase(alpha-farnesene-forming) | Farnesyl diphosphate <-> alpha-Farnesene + Diphosphate | cytoplasm | - | WP_005854434.1 or HMPREF1075_RS01685 | -
Mevalonate Kinase (ATP) Cytosol | ATP + (R)-mevalonate -> (R)-5-phosphonatomevalonate(3-) + ADP + H+ | cytoplasm | - | FQN59_RS07400 [WP_005860579.1] or HMPREF1075_RS05455 or HMPREF1075_RS17275 or HMPREF1075_RS15220 | -